AGORA2 Staphylococcus epidermidis VCU125: ROS detoxification
Organism: Staphylococcus epidermidis VCU125
3 reactions and 7 genes.

- 2 H+ + 2 superoxide -> Hydrogen peroxide + O2 in the cytosol. Superoxide Dismutase (EC 1.15.1.1), encoded by SEVCU125_RS01505 or SEVCU125_RS01505.
- Hydrogen peroxide + Reduced thioredoxin -> 2 H2O + Oxidized thioredoxin in the cytosol. hydrogen peroxide reductase (thioredoxin) (EC 1.11.1.7), encoded by SEVCU125_RS06000 or SEVCU125_RS03175 or SEVCU125_RS10965 or SEVCU125_RS05980.
- 2 Hydrogen peroxide -> 2 H2O + O2 in the cytosol. Hydrogen-Peroxide:Hydrogen-Peroxide Oxidoreductase Ec:1.11.1.6, encoded by (EQW00_RS07585 [WP_001831169.1] or SEVCU125_RS05830) or (SEVCU125_RS05830 or EQW00_RS07585 [WP_001831169.1]).

Genes: SEVCU125_RS01505, SEVCU125_RS06000, SEVCU125_RS03175, SEVCU125_RS10965, SEVCU125_RS05980, EQW00_RS07585, SEVCU125_RS05830